One subsystem of Model Exported from COBRA Toolbox (emilpaulitz/PCM), a genome-scale metabolic model of an organism or community that the file does not name: 5926 reactions and 125 genes (part 172 of 223).

reaction | equation | compartment | EC | gene rule | PMID
photosystem II | 2 H2O, water [chloroplast] + 4 H+, proton [chloroplast] + 4 Photon [chloroplast] + 2 Plastoquinone-9 [chloroplast] + 0.00847227 prot_G00024 [chloroplast] + 0.00585607 prot_G00137 [chloroplast] + 0.00852701 prot_G00232 [chloroplast] + 0.0043989 prot_G00284 [chloroplast] + 0.00411388 prot_G00503 [chloroplast] + 0.00354605 prot_G00579 [chloroplast] + 0.0105973 prot_G00800 [chloroplast] + 0.00334461 prot_G00816 [chloroplast] + 0.00747528 prot_G01199 [chloroplast] + 0.0118793 prot_G01589 [chloroplast] + 0.0266649 prot_G01698 [chloroplast] + 0.0170967 prot_G01717 [chloroplast] + 0.0033811 prot_G01740 [chloroplast] + 0.0144323 prot_P56761 [chloroplast] + 0.00342562 prot_P56779 [chloroplast] + 0.00150243 prot_P56781 [chloroplast] + 0.0025454 prot_P56782 [chloroplast] + 0.00239724 prot_P56790 [chloroplast] + 0.00163125 prot_P60129 [chloroplast] + 0.00139477 prot_P61839 [chloroplast] + 0.00161446 prot_P62095 [chloroplast] + 0.00152104 prot_P62100 [chloroplast] + 0.00138054 prot_P62109 [chloroplast] + 0.00172321 prot_P62113 [chloroplast] => O2, oxygen [chloroplast] + 4 H+, proton [thylakoidLumen] + 2 Plastoquinol-9 [chloroplast] | several | 1.10.3.9 | ATTanz_1_CG10300 and ATTanz_1_CG10540 and ATTanz_1_CG11150 and ATTanz_1_CG11160 and ATTanz_1_1G15490 and ATTanz_1_1G42390 and ATTanz_1_1G59910 and ATTanz_1_1G70640 and ATTanz_1_2G14190 and ATTanz_1_2G29960 and ATTanz_1_3G30260 and ATTanz_1_3G46540 and ATTanz_1_4G14150 and AtCg00070 and AtCg00080 and AtCg00220 and AtCg00270 and AtCg00300 and AtCg00550 and AtCg00560 and AtCg00570 and AtCg00580 and AtCg00690 and AtCg00700 | -
photosystem II | 2 H2O, water [chloroplast] + 4 H+, proton [chloroplast] + 4 Photon [chloroplast] + 2 Plastoquinone-9 [chloroplast] + 0.00847227 prot_G00024 [chloroplast] + 0.00585607 prot_G00137 [chloroplast] + 0.00852701 prot_G00232 [chloroplast] + 0.0043989 prot_G00284 [chloroplast] + 0.00411388 prot_G00503 [chloroplast] + 0.00354605 prot_G00579 [chloroplast] + 0.0105973 prot_G00800 [chloroplast] + 0.00334461 prot_G00816 [chloroplast] + 0.00747528 prot_G01199 [chloroplast] + 0.0118793 prot_G01575 [chloroplast] + 0.0170967 prot_G01639 [chloroplast] + 0.0033811 prot_G01684 [chloroplast] + 0.0266649 prot_G01698 [chloroplast] + 0.0144323 prot_P56761 [chloroplast] + 0.00342562 prot_P56779 [chloroplast] + 0.00150243 prot_P56781 [chloroplast] + 0.0025454 prot_P56782 [chloroplast] + 0.00239724 prot_P56790 [chloroplast] + 0.00163125 prot_P60129 [chloroplast] + 0.00139477 prot_P61839 [chloroplast] + 0.00161446 prot_P62095 [chloroplast] + 0.00152104 prot_P62100 [chloroplast] + 0.00138054 prot_P62109 [chloroplast] + 0.00172321 prot_P62113 [chloroplast] => O2, oxygen [chloroplast] + 4 H+, proton [thylakoidLumen] + 2 Plastoquinol-9 [chloroplast] | several | 1.10.3.9 | ATTanz_1_CG10110 and ATTanz_1_CG10540 and ATTanz_1_CG10930 and ATTanz_1_CG11570 and ATTanz_1_1G15490 and ATTanz_1_1G42390 and ATTanz_1_1G59910 and ATTanz_1_1G70640 and ATTanz_1_2G14190 and ATTanz_1_2G29960 and ATTanz_1_3G30260 and ATTanz_1_3G46540 and ATTanz_1_4G14150 and AtCg00070 and AtCg00080 and AtCg00220 and AtCg00270 and AtCg00300 and AtCg00550 and AtCg00560 and AtCg00570 and AtCg00580 and AtCg00690 and AtCg00700 | -
photosystem II | 2 H2O, water [chloroplast] + 4 H+, proton [chloroplast] + 4 Photon [chloroplast] + 2 Plastoquinone-9 [chloroplast] + 0.00847227 prot_G00024 [chloroplast] + 0.00585607 prot_G00137 [chloroplast] + 0.00852701 prot_G00232 [chloroplast] + 0.0043989 prot_G00284 [chloroplast] + 0.00411388 prot_G00503 [chloroplast] + 0.00354605 prot_G00579 [chloroplast] + 0.0105973 prot_G00800 [chloroplast] + 0.00334461 prot_G00816 [chloroplast] + 0.00747528 prot_G01199 [chloroplast] + 0.0118793 prot_G01575 [chloroplast] + 0.0033811 prot_G01664 [chloroplast] + 0.0167511 prot_G01767 [chloroplast] + 0.014829 prot_G01779 [chloroplast] + 0.0144323 prot_P56761 [chloroplast] + 0.00342562 prot_P56779 [chloroplast] + 0.00150243 prot_P56781 [chloroplast] + 0.0025454 prot_P56782 [chloroplast] + 0.00239724 prot_P56790 [chloroplast] + 0.00163125 prot_P60129 [chloroplast] + 0.00139477 prot_P61839 [chloroplast] + 0.00161446 prot_P62095 [chloroplast] + 0.00152104 prot_P62100 [chloroplast] + 0.00138054 prot_P62109 [chloroplast] + 0.00172321 prot_P62113 [chloroplast] => O2, oxygen [chloroplast] + 4 H+, proton [thylakoidLumen] + 2 Plastoquinol-9 [chloroplast] | several | 1.10.3.9 | ATTanz_1_CG10110 and ATTanz_1_CG10430 and ATTanz_1_CG11260 and ATTanz_1_CG11350 and ATTanz_1_1G15490 and ATTanz_1_1G42390 and ATTanz_1_1G59910 and ATTanz_1_1G70640 and ATTanz_1_2G14190 and ATTanz_1_2G29960 and ATTanz_1_3G30260 and ATTanz_1_3G46540 and ATTanz_1_4G14150 and AtCg00070 and AtCg00080 and AtCg00220 and AtCg00270 and AtCg00300 and AtCg00550 and AtCg00560 and AtCg00570 and AtCg00580 and AtCg00690 and AtCg00700 | -
photosystem II | 2 H2O, water [chloroplast] + 4 H+, proton [chloroplast] + 4 Photon [chloroplast] + 2 Plastoquinone-9 [chloroplast] + 0.00847227 prot_G00024 [chloroplast] + 0.00585607 prot_G00137 [chloroplast] + 0.00852701 prot_G00232 [chloroplast] + 0.0043989 prot_G00284 [chloroplast] + 0.00411388 prot_G00503 [chloroplast] + 0.00354605 prot_G00579 [chloroplast] + 0.0105973 prot_G00800 [chloroplast] + 0.00334461 prot_G00816 [chloroplast] + 0.00747528 prot_G01199 [chloroplast] + 0.0118793 prot_G01575 [chloroplast] + 0.0170967 prot_G01673 [chloroplast] + 0.0033811 prot_G01765 [chloroplast] + 0.014829 prot_G01779 [chloroplast] + 0.0144323 prot_P56761 [chloroplast] + 0.00342562 prot_P56779 [chloroplast] + 0.00150243 prot_P56781 [chloroplast] + 0.0025454 prot_P56782 [chloroplast] + 0.00239724 prot_P56790 [chloroplast] + 0.00163125 prot_P60129 [chloroplast] + 0.00139477 prot_P61839 [chloroplast] + 0.00161446 prot_P62095 [chloroplast] + 0.00152104 prot_P62100 [chloroplast] + 0.00138054 prot_P62109 [chloroplast] + 0.00172321 prot_P62113 [chloroplast] => O2, oxygen [chloroplast] + 4 H+, proton [thylakoidLumen] + 2 Plastoquinol-9 [chloroplast] | several | 1.10.3.9 | ATTanz_1_CG10110 and ATTanz_1_CG10430 and ATTanz_1_CG11250 and ATTanz_1_CG11360 and ATTanz_1_1G15490 and ATTanz_1_1G42390 and ATTanz_1_1G59910 and ATTanz_1_1G70640 and ATTanz_1_2G14190 and ATTanz_1_2G29960 and ATTanz_1_3G30260 and ATTanz_1_3G46540 and ATTanz_1_4G14150 and AtCg00070 and AtCg00080 and AtCg00220 and AtCg00270 and AtCg00300 and AtCg00550 and AtCg00560 and AtCg00570 and AtCg00580 and AtCg00690 and AtCg00700 | -
photosystem II | 2 H2O, water [chloroplast] + 4 H+, proton [chloroplast] + 4 Photon [chloroplast] + 2 Plastoquinone-9 [chloroplast] + 0.00847227 prot_G00024 [chloroplast] + 0.00585607 prot_G00137 [chloroplast] + 0.00852701 prot_G00232 [chloroplast] + 0.0043989 prot_G00284 [chloroplast] + 0.00411388 prot_G00503 [chloroplast] + 0.00354605 prot_G00579 [chloroplast] + 0.00334461 prot_G00816 [chloroplast] + 0.00721216 prot_G01079 [chloroplast] + 0.0106338 prot_G01365 [chloroplast] + 0.0118793 prot_G01575 [chloroplast] + 0.0033811 prot_G01684 [chloroplast] + 0.0266649 prot_G01698 [chloroplast] + 0.0170967 prot_G01717 [chloroplast] + 0.0144323 prot_P56761 [chloroplast] + 0.00342562 prot_P56779 [chloroplast] + 0.00150243 prot_P56781 [chloroplast] + 0.0025454 prot_P56782 [chloroplast] + 0.00239724 prot_P56790 [chloroplast] + 0.00163125 prot_P60129 [chloroplast] + 0.00139477 prot_P61839 [chloroplast] + 0.00161446 prot_P62095 [chloroplast] + 0.00152104 prot_P62100 [chloroplast] + 0.00138054 prot_P62109 [chloroplast] + 0.00172321 prot_P62113 [chloroplast] => O2, oxygen [chloroplast] + 4 H+, proton [thylakoidLumen] + 2 Plastoquinol-9 [chloroplast] | several | 1.10.3.9 | ATTanz_1_CG10110 and ATTanz_1_CG10540 and ATTanz_1_CG11150 and ATTanz_1_CG11570 and ATTanz_1_1G15490 and ATTanz_1_1G42390 and ATTanz_1_1G59910 and ATTanz_1_1G70640 and ATTanz_1_2G14190 and ATTanz_1_2G29960 and ATTanz_1_3G30260 and ATTanz_1_4G28350 and ATTanz_1_5G66040 and AtCg00070 and AtCg00080 and AtCg00220 and AtCg00270 and AtCg00300 and AtCg00550 and AtCg00560 and AtCg00570 and AtCg00580 and AtCg00690 and AtCg00700 | -
photosystem II | 2 H2O, water [chloroplast] + 4 H+, proton [chloroplast] + 4 Photon [chloroplast] + 2 Plastoquinone-9 [chloroplast] + 0.00847227 prot_G00024 [chloroplast] + 0.00585607 prot_G00137 [chloroplast] + 0.00852701 prot_G00232 [chloroplast] + 0.0043989 prot_G00284 [chloroplast] + 0.00411388 prot_G00503 [chloroplast] + 0.00354605 prot_G00579 [chloroplast] + 0.0105973 prot_G00800 [chloroplast] + 0.00334461 prot_G00816 [chloroplast] + 0.00747528 prot_G01199 [chloroplast] + 0.0118793 prot_G01575 [chloroplast] + 0.0170967 prot_G01731 [chloroplast] + 0.0033811 prot_G01740 [chloroplast] + 0.014829 prot_G01779 [chloroplast] + 0.0144323 prot_P56761 [chloroplast] + 0.00342562 prot_P56779 [chloroplast] + 0.00150243 prot_P56781 [chloroplast] + 0.0025454 prot_P56782 [chloroplast] + 0.00239724 prot_P56790 [chloroplast] + 0.00163125 prot_P60129 [chloroplast] + 0.00139477 prot_P61839 [chloroplast] + 0.00161446 prot_P62095 [chloroplast] + 0.00152104 prot_P62100 [chloroplast] + 0.00138054 prot_P62109 [chloroplast] + 0.00172321 prot_P62113 [chloroplast] => O2, oxygen [chloroplast] + 4 H+, proton [thylakoidLumen] + 2 Plastoquinol-9 [chloroplast] | several | 1.10.3.9 | ATTanz_1_CG10110 and ATTanz_1_CG10430 and ATTanz_1_CG11160 and ATTanz_1_CG11450 and ATTanz_1_1G15490 and ATTanz_1_1G42390 and ATTanz_1_1G59910 and ATTanz_1_1G70640 and ATTanz_1_2G14190 and ATTanz_1_2G29960 and ATTanz_1_3G30260 and ATTanz_1_3G46540 and ATTanz_1_4G14150 and AtCg00070 and AtCg00080 and AtCg00220 and AtCg00270 and AtCg00300 and AtCg00550 and AtCg00560 and AtCg00570 and AtCg00580 and AtCg00690 and AtCg00700 | -
photosystem II | 2 H2O, water [chloroplast] + 4 H+, proton [chloroplast] + 4 Photon [chloroplast] + 2 Plastoquinone-9 [chloroplast] + 0.00847227 prot_G00024 [chloroplast] + 0.00585607 prot_G00137 [chloroplast] + 0.00852701 prot_G00232 [chloroplast] + 0.0043989 prot_G00284 [chloroplast] + 0.00411388 prot_G00503 [chloroplast] + 0.00354605 prot_G00579 [chloroplast] + 0.0105973 prot_G00800 [chloroplast] + 0.00334461 prot_G00816 [chloroplast] + 0.00747528 prot_G01199 [chloroplast] + 0.0118793 prot_G01575 [chloroplast] + 0.0170967 prot_G01717 [chloroplast] + 0.0033811 prot_G01722 [chloroplast] + 0.014829 prot_G01779 [chloroplast] + 0.0144323 prot_P56761 [chloroplast] + 0.00342562 prot_P56779 [chloroplast] + 0.00150243 prot_P56781 [chloroplast] + 0.0025454 prot_P56782 [chloroplast] + 0.00239724 prot_P56790 [chloroplast] + 0.00163125 prot_P60129 [chloroplast] + 0.00139477 prot_P61839 [chloroplast] + 0.00161446 prot_P62095 [chloroplast] + 0.00152104 prot_P62100 [chloroplast] + 0.00138054 prot_P62109 [chloroplast] + 0.00172321 prot_P62113 [chloroplast] => O2, oxygen [chloroplast] + 4 H+, proton [thylakoidLumen] + 2 Plastoquinol-9 [chloroplast] | several | 1.10.3.9 | ATTanz_1_CG10110 and ATTanz_1_CG10430 and ATTanz_1_CG11150 and ATTanz_1_CG11460 and ATTanz_1_1G15490 and ATTanz_1_1G42390 and ATTanz_1_1G59910 and ATTanz_1_1G70640 and ATTanz_1_2G14190 and ATTanz_1_2G29960 and ATTanz_1_3G30260 and ATTanz_1_3G46540 and ATTanz_1_4G14150 and AtCg00070 and AtCg00080 and AtCg00220 and AtCg00270 and AtCg00300 and AtCg00550 and AtCg00560 and AtCg00570 and AtCg00580 and AtCg00690 and AtCg00700 | -
photosystem II | 2 H2O, water [chloroplast] + 4 H+, proton [chloroplast] + 4 Photon [chloroplast] + 2 Plastoquinone-9 [chloroplast] + 0.00847227 prot_G00024 [chloroplast] + 0.00585607 prot_G00137 [chloroplast] + 0.00852701 prot_G00232 [chloroplast] + 0.0043989 prot_G00284 [chloroplast] + 0.00411388 prot_G00503 [chloroplast] + 0.00354605 prot_G00579 [chloroplast] + 0.0105973 prot_G00800 [chloroplast] + 0.00334461 prot_G00816 [chloroplast] + 0.00747528 prot_G01199 [chloroplast] + 0.0266649 prot_G01619 [chloroplast] + 0.0033811 prot_G01664 [chloroplast] + 0.0118793 prot_G01726 [chloroplast] + 0.0167511 prot_G01767 [chloroplast] + 0.0144323 prot_P56761 [chloroplast] + 0.00342562 prot_P56779 [chloroplast] + 0.00150243 prot_P56781 [chloroplast] + 0.0025454 prot_P56782 [chloroplast] + 0.00239724 prot_P56790 [chloroplast] + 0.00163125 prot_P60129 [chloroplast] + 0.00139477 prot_P61839 [chloroplast] + 0.00161446 prot_P62095 [chloroplast] + 0.00152104 prot_P62100 [chloroplast] + 0.00138054 prot_P62109 [chloroplast] + 0.00172321 prot_P62113 [chloroplast] => O2, oxygen [chloroplast] + 4 H+, proton [thylakoidLumen] + 2 Plastoquinol-9 [chloroplast] | several | 1.10.3.9 | ATTanz_1_CG10040 and ATTanz_1_CG10500 and ATTanz_1_CG11260 and ATTanz_1_CG11350 and ATTanz_1_1G15490 and ATTanz_1_1G42390 and ATTanz_1_1G59910 and ATTanz_1_1G70640 and ATTanz_1_2G14190 and ATTanz_1_2G29960 and ATTanz_1_3G30260 and ATTanz_1_3G46540 and ATTanz_1_4G14150 and AtCg00070 and AtCg00080 and AtCg00220 and AtCg00270 and AtCg00300 and AtCg00550 and AtCg00560 and AtCg00570 and AtCg00580 and AtCg00690 and AtCg00700 | -
photosystem II | 2 H2O, water [chloroplast] + 4 H+, proton [chloroplast] + 4 Photon [chloroplast] + 2 Plastoquinone-9 [chloroplast] + 0.00847227 prot_G00024 [chloroplast] + 0.00585607 prot_G00137 [chloroplast] + 0.00852701 prot_G00232 [chloroplast] + 0.0043989 prot_G00284 [chloroplast] + 0.00411388 prot_G00503 [chloroplast] + 0.00354605 prot_G00579 [chloroplast] + 0.0105973 prot_G00800 [chloroplast] + 0.00334461 prot_G00816 [chloroplast] + 0.00747528 prot_G01199 [chloroplast] + 0.0266649 prot_G01619 [chloroplast] + 0.0170967 prot_G01673 [chloroplast] + 0.0118793 prot_G01726 [chloroplast] + 0.0033811 prot_G01765 [chloroplast] + 0.0144323 prot_P56761 [chloroplast] + 0.00342562 prot_P56779 [chloroplast] + 0.00150243 prot_P56781 [chloroplast] + 0.0025454 prot_P56782 [chloroplast] + 0.00239724 prot_P56790 [chloroplast] + 0.00163125 prot_P60129 [chloroplast] + 0.00139477 prot_P61839 [chloroplast] + 0.00161446 prot_P62095 [chloroplast] + 0.00152104 prot_P62100 [chloroplast] + 0.00138054 prot_P62109 [chloroplast] + 0.00172321 prot_P62113 [chloroplast] => O2, oxygen [chloroplast] + 4 H+, proton [thylakoidLumen] + 2 Plastoquinol-9 [chloroplast] | several | 1.10.3.9 | ATTanz_1_CG10040 and ATTanz_1_CG10500 and ATTanz_1_CG11250 and ATTanz_1_CG11360 and ATTanz_1_1G15490 and ATTanz_1_1G42390 and ATTanz_1_1G59910 and ATTanz_1_1G70640 and ATTanz_1_2G14190 and ATTanz_1_2G29960 and ATTanz_1_3G30260 and ATTanz_1_3G46540 and ATTanz_1_4G14150 and AtCg00070 and AtCg00080 and AtCg00220 and AtCg00270 and AtCg00300 and AtCg00550 and AtCg00560 and AtCg00570 and AtCg00580 and AtCg00690 and AtCg00700 | -
photosystem II | 2 H2O, water [chloroplast] + 4 H+, proton [chloroplast] + 4 Photon [chloroplast] + 2 Plastoquinone-9 [chloroplast] + 0.00847227 prot_G00024 [chloroplast] + 0.00585607 prot_G00137 [chloroplast] + 0.00852701 prot_G00232 [chloroplast] + 0.0043989 prot_G00284 [chloroplast] + 0.00411388 prot_G00503 [chloroplast] + 0.00354605 prot_G00579 [chloroplast] + 0.0105973 prot_G00800 [chloroplast] + 0.00334461 prot_G00816 [chloroplast] + 0.00747528 prot_G01199 [chloroplast] + 0.0266649 prot_G01619 [chloroplast] + 0.0118793 prot_G01726 [chloroplast] + 0.0170967 prot_G01731 [chloroplast] + 0.0033811 prot_G01740 [chloroplast] + 0.0144323 prot_P56761 [chloroplast] + 0.00342562 prot_P56779 [chloroplast] + 0.00150243 prot_P56781 [chloroplast] + 0.0025454 prot_P56782 [chloroplast] + 0.00239724 prot_P56790 [chloroplast] + 0.00163125 prot_P60129 [chloroplast] + 0.00139477 prot_P61839 [chloroplast] + 0.00161446 prot_P62095 [chloroplast] + 0.00152104 prot_P62100 [chloroplast] + 0.00138054 prot_P62109 [chloroplast] + 0.00172321 prot_P62113 [chloroplast] => O2, oxygen [chloroplast] + 4 H+, proton [thylakoidLumen] + 2 Plastoquinol-9 [chloroplast] | several | 1.10.3.9 | ATTanz_1_CG10040 and ATTanz_1_CG10500 and ATTanz_1_CG11160 and ATTanz_1_CG11450 and ATTanz_1_1G15490 and ATTanz_1_1G42390 and ATTanz_1_1G59910 and ATTanz_1_1G70640 and ATTanz_1_2G14190 and ATTanz_1_2G29960 and ATTanz_1_3G30260 and ATTanz_1_3G46540 and ATTanz_1_4G14150 and AtCg00070 and AtCg00080 and AtCg00220 and AtCg00270 and AtCg00300 and AtCg00550 and AtCg00560 and AtCg00570 and AtCg00580 and AtCg00690 and AtCg00700 | -
photosystem II | 2 H2O, water [chloroplast] + 4 H+, proton [chloroplast] + 4 Photon [chloroplast] + 2 Plastoquinone-9 [chloroplast] + 0.00847227 prot_G00024 [chloroplast] + 0.00585607 prot_G00137 [chloroplast] + 0.00852701 prot_G00232 [chloroplast] + 0.0043989 prot_G00284 [chloroplast] + 0.00411388 prot_G00503 [chloroplast] + 0.00354605 prot_G00579 [chloroplast] + 0.0105973 prot_G00800 [chloroplast] + 0.00334461 prot_G00816 [chloroplast] + 0.00747528 prot_G01199 [chloroplast] + 0.0266649 prot_G01619 [chloroplast] + 0.0170967 prot_G01717 [chloroplast] + 0.0033811 prot_G01722 [chloroplast] + 0.0118793 prot_G01726 [chloroplast] + 0.0144323 prot_P56761 [chloroplast] + 0.00342562 prot_P56779 [chloroplast] + 0.00150243 prot_P56781 [chloroplast] + 0.0025454 prot_P56782 [chloroplast] + 0.00239724 prot_P56790 [chloroplast] + 0.00163125 prot_P60129 [chloroplast] + 0.00139477 prot_P61839 [chloroplast] + 0.00161446 prot_P62095 [chloroplast] + 0.00152104 prot_P62100 [chloroplast] + 0.00138054 prot_P62109 [chloroplast] + 0.00172321 prot_P62113 [chloroplast] => O2, oxygen [chloroplast] + 4 H+, proton [thylakoidLumen] + 2 Plastoquinol-9 [chloroplast] | several | 1.10.3.9 | ATTanz_1_CG10040 and ATTanz_1_CG10500 and ATTanz_1_CG11150 and ATTanz_1_CG11460 and ATTanz_1_1G15490 and ATTanz_1_1G42390 and ATTanz_1_1G59910 and ATTanz_1_1G70640 and ATTanz_1_2G14190 and ATTanz_1_2G29960 and ATTanz_1_3G30260 and ATTanz_1_3G46540 and ATTanz_1_4G14150 and AtCg00070 and AtCg00080 and AtCg00220 and AtCg00270 and AtCg00300 and AtCg00550 and AtCg00560 and AtCg00570 and AtCg00580 and AtCg00690 and AtCg00700 | -
photosystem II | 2 H2O, water [chloroplast] + 4 H+, proton [chloroplast] + 4 Photon [chloroplast] + 2 Plastoquinone-9 [chloroplast] + 0.00847227 prot_G00024 [chloroplast] + 0.00585607 prot_G00137 [chloroplast] + 0.00852701 prot_G00232 [chloroplast] + 0.0043989 prot_G00284 [chloroplast] + 0.00411388 prot_G00503 [chloroplast] + 0.00354605 prot_G00579 [chloroplast] + 0.0105973 prot_G00800 [chloroplast] + 0.00334461 prot_G00816 [chloroplast] + 0.00747528 prot_G01199 [chloroplast] + 0.0106965 prot_G01588 [chloroplast] + 0.0033811 prot_G01636 [chloroplast] + 0.0266649 prot_G01696 [chloroplast] + 0.0170967 prot_G01717 [chloroplast] + 0.0144323 prot_P56761 [chloroplast] + 0.00342562 prot_P56779 [chloroplast] + 0.00150243 prot_P56781 [chloroplast] + 0.0025454 prot_P56782 [chloroplast] + 0.00239724 prot_P56790 [chloroplast] + 0.00163125 prot_P60129 [chloroplast] + 0.00139477 prot_P61839 [chloroplast] + 0.00161446 prot_P62095 [chloroplast] + 0.00152104 prot_P62100 [chloroplast] + 0.00138054 prot_P62109 [chloroplast] + 0.00172321 prot_P62113 [chloroplast] => O2, oxygen [chloroplast] + 4 H+, proton [thylakoidLumen] + 2 Plastoquinol-9 [chloroplast] | several | 1.10.3.9 | ATTanz_1_CG10360 and ATTanz_1_CG10590 and ATTanz_1_CG11040 and ATTanz_1_CG11150 and ATTanz_1_1G15490 and ATTanz_1_1G42390 and ATTanz_1_1G59910 and ATTanz_1_1G70640 and ATTanz_1_2G14190 and ATTanz_1_2G29960 and ATTanz_1_3G30260 and ATTanz_1_3G46540 and ATTanz_1_4G14150 and AtCg00070 and AtCg00080 and AtCg00220 and AtCg00270 and AtCg00300 and AtCg00550 and AtCg00560 and AtCg00570 and AtCg00580 and AtCg00690 and AtCg00700 | -
photosystem II | 2 H2O, water [chloroplast] + 4 H+, proton [chloroplast] + 4 Photon [chloroplast] + 2 Plastoquinone-9 [chloroplast] + 0.00847227 prot_G00024 [chloroplast] + 0.00585607 prot_G00137 [chloroplast] + 0.00852701 prot_G00232 [chloroplast] + 0.0043989 prot_G00284 [chloroplast] + 0.00411388 prot_G00503 [chloroplast] + 0.00354605 prot_G00579 [chloroplast] + 0.0105973 prot_G00800 [chloroplast] + 0.00334461 prot_G00816 [chloroplast] + 0.00747528 prot_G01199 [chloroplast] + 0.0106965 prot_G01588 [chloroplast] + 0.0170967 prot_G01601 [chloroplast] + 0.0266649 prot_G01696 [chloroplast] + 0.0033811 prot_G01740 [chloroplast] + 0.0144323 prot_P56761 [chloroplast] + 0.00342562 prot_P56779 [chloroplast] + 0.00150243 prot_P56781 [chloroplast] + 0.0025454 prot_P56782 [chloroplast] + 0.00239724 prot_P56790 [chloroplast] + 0.00163125 prot_P60129 [chloroplast] + 0.00139477 prot_P61839 [chloroplast] + 0.00161446 prot_P62095 [chloroplast] + 0.00152104 prot_P62100 [chloroplast] + 0.00138054 prot_P62109 [chloroplast] + 0.00172321 prot_P62113 [chloroplast] => O2, oxygen [chloroplast] + 4 H+, proton [thylakoidLumen] + 2 Plastoquinol-9 [chloroplast] | several | 1.10.3.9 | ATTanz_1_CG10360 and ATTanz_1_CG10590 and ATTanz_1_CG11030 and ATTanz_1_CG11160 and ATTanz_1_1G15490 and ATTanz_1_1G42390 and ATTanz_1_1G59910 and ATTanz_1_1G70640 and ATTanz_1_2G14190 and ATTanz_1_2G29960 and ATTanz_1_3G30260 and ATTanz_1_3G46540 and ATTanz_1_4G14150 and AtCg00070 and AtCg00080 and AtCg00220 and AtCg00270 and AtCg00300 and AtCg00550 and AtCg00560 and AtCg00570 and AtCg00580 and AtCg00690 and AtCg00700 | -
photosystem II | 2 H2O, water [chloroplast] + 4 H+, proton [chloroplast] + 4 Photon [chloroplast] + 2 Plastoquinone-9 [chloroplast] + 0.00847227 prot_G00024 [chloroplast] + 0.00585607 prot_G00137 [chloroplast] + 0.00852701 prot_G00232 [chloroplast] + 0.0043989 prot_G00284 [chloroplast] + 0.00411388 prot_G00503 [chloroplast] + 0.00354605 prot_G00579 [chloroplast] + 0.0105973 prot_G00800 [chloroplast] + 0.00334461 prot_G00816 [chloroplast] + 0.00747528 prot_G01199 [chloroplast] + 0.0033811 prot_G01568 [chloroplast] + 0.0106965 prot_G01588 [chloroplast] + 0.0170967 prot_G01673 [chloroplast] + 0.0266649 prot_G01696 [chloroplast] + 0.0144323 prot_P56761 [chloroplast] + 0.00342562 prot_P56779 [chloroplast] + 0.00150243 prot_P56781 [chloroplast] + 0.0025454 prot_P56782 [chloroplast] + 0.00239724 prot_P56790 [chloroplast] + 0.00163125 prot_P60129 [chloroplast] + 0.00139477 prot_P61839 [chloroplast] + 0.00161446 prot_P62095 [chloroplast] + 0.00152104 prot_P62100 [chloroplast] + 0.00138054 prot_P62109 [chloroplast] + 0.00172321 prot_P62113 [chloroplast] => O2, oxygen [chloroplast] + 4 H+, proton [thylakoidLumen] + 2 Plastoquinol-9 [chloroplast] | several | 1.10.3.9 | ATTanz_1_CG10360 and ATTanz_1_CG10590 and ATTanz_1_CG10940 and ATTanz_1_CG11250 and ATTanz_1_1G15490 and ATTanz_1_1G42390 and ATTanz_1_1G59910 and ATTanz_1_1G70640 and ATTanz_1_2G14190 and ATTanz_1_2G29960 and ATTanz_1_3G30260 and ATTanz_1_3G46540 and ATTanz_1_4G14150 and AtCg00070 and AtCg00080 and AtCg00220 and AtCg00270 and AtCg00300 and AtCg00550 and AtCg00560 and AtCg00570 and AtCg00580 and AtCg00690 and AtCg00700 | -
photosystem II | 2 H2O, water [chloroplast] + 4 H+, proton [chloroplast] + 4 Photon [chloroplast] + 2 Plastoquinone-9 [chloroplast] + 0.00847227 prot_G00024 [chloroplast] + 0.00585607 prot_G00137 [chloroplast] + 0.00852701 prot_G00232 [chloroplast] + 0.0043989 prot_G00284 [chloroplast] + 0.00411388 prot_G00503 [chloroplast] + 0.00354605 prot_G00579 [chloroplast] + 0.0105973 prot_G00800 [chloroplast] + 0.00334461 prot_G00816 [chloroplast] + 0.00747528 prot_G01199 [chloroplast] + 0.0106965 prot_G01588 [chloroplast] + 0.0170967 prot_G01639 [chloroplast] + 0.0033811 prot_G01664 [chloroplast] + 0.0266649 prot_G01696 [chloroplast] + 0.0144323 prot_P56761 [chloroplast] + 0.00342562 prot_P56779 [chloroplast] + 0.00150243 prot_P56781 [chloroplast] + 0.0025454 prot_P56782 [chloroplast] + 0.00239724 prot_P56790 [chloroplast] + 0.00163125 prot_P60129 [chloroplast] + 0.00139477 prot_P61839 [chloroplast] + 0.00161446 prot_P62095 [chloroplast] + 0.00152104 prot_P62100 [chloroplast] + 0.00138054 prot_P62109 [chloroplast] + 0.00172321 prot_P62113 [chloroplast] => O2, oxygen [chloroplast] + 4 H+, proton [thylakoidLumen] + 2 Plastoquinol-9 [chloroplast] | several | 1.10.3.9 | ATTanz_1_CG10360 and ATTanz_1_CG10590 and ATTanz_1_CG10930 and ATTanz_1_CG11260 and ATTanz_1_1G15490 and ATTanz_1_1G42390 and ATTanz_1_1G59910 and ATTanz_1_1G70640 and ATTanz_1_2G14190 and ATTanz_1_2G29960 and ATTanz_1_3G30260 and ATTanz_1_3G46540 and ATTanz_1_4G14150 and AtCg00070 and AtCg00080 and AtCg00220 and AtCg00270 and AtCg00300 and AtCg00550 and AtCg00560 and AtCg00570 and AtCg00580 and AtCg00690 and AtCg00700 | -
photosystem II | 2 H2O, water [chloroplast] + 4 H+, proton [chloroplast] + 4 Photon [chloroplast] + 2 Plastoquinone-9 [chloroplast] + 0.00847227 prot_G00024 [chloroplast] + 0.00585607 prot_G00137 [chloroplast] + 0.00852701 prot_G00232 [chloroplast] + 0.0043989 prot_G00284 [chloroplast] + 0.00411388 prot_G00503 [chloroplast] + 0.00354605 prot_G00579 [chloroplast] + 0.00334461 prot_G00816 [chloroplast] + 0.00721216 prot_G01079 [chloroplast] + 0.0106338 prot_G01365 [chloroplast] + 0.0106965 prot_G01588 [chloroplast] + 0.0170967 prot_G01673 [chloroplast] + 0.0266649 prot_G01696 [chloroplast] + 0.0033811 prot_G01740 [chloroplast] + 0.0144323 prot_P56761 [chloroplast] + 0.00342562 prot_P56779 [chloroplast] + 0.00150243 prot_P56781 [chloroplast] + 0.0025454 prot_P56782 [chloroplast] + 0.00239724 prot_P56790 [chloroplast] + 0.00163125 prot_P60129 [chloroplast] + 0.00139477 prot_P61839 [chloroplast] + 0.00161446 prot_P62095 [chloroplast] + 0.00152104 prot_P62100 [chloroplast] + 0.00138054 prot_P62109 [chloroplast] + 0.00172321 prot_P62113 [chloroplast] => O2, oxygen [chloroplast] + 4 H+, proton [thylakoidLumen] + 2 Plastoquinol-9 [chloroplast] | several | 1.10.3.9 | ATTanz_1_CG10360 and ATTanz_1_CG10590 and ATTanz_1_CG11160 and ATTanz_1_CG11250 and ATTanz_1_1G15490 and ATTanz_1_1G42390 and ATTanz_1_1G59910 and ATTanz_1_1G70640 and ATTanz_1_2G14190 and ATTanz_1_2G29960 and ATTanz_1_3G30260 and ATTanz_1_4G28350 and ATTanz_1_5G66040 and AtCg00070 and AtCg00080 and AtCg00220 and AtCg00270 and AtCg00300 and AtCg00550 and AtCg00560 and AtCg00570 and AtCg00580 and AtCg00690 and AtCg00700 | -
photosystem II | 2 H2O, water [chloroplast] + 4 H+, proton [chloroplast] + 4 Photon [chloroplast] + 2 Plastoquinone-9 [chloroplast] + 0.00847227 prot_G00024 [chloroplast] + 0.00585607 prot_G00137 [chloroplast] + 0.00852701 prot_G00232 [chloroplast] + 0.0043989 prot_G00284 [chloroplast] + 0.00411388 prot_G00503 [chloroplast] + 0.00354605 prot_G00579 [chloroplast] + 0.0105973 prot_G00800 [chloroplast] + 0.00334461 prot_G00816 [chloroplast] + 0.00747528 prot_G01199 [chloroplast] + 0.0162694 prot_G01576 [chloroplast] + 0.0106965 prot_G01588 [chloroplast] + 0.0266649 prot_G01696 [chloroplast] + 0.0033811 prot_G01722 [chloroplast] + 0.0144323 prot_P56761 [chloroplast] + 0.00342562 prot_P56779 [chloroplast] + 0.00150243 prot_P56781 [chloroplast] + 0.0025454 prot_P56782 [chloroplast] + 0.00239724 prot_P56790 [chloroplast] + 0.00163125 prot_P60129 [chloroplast] + 0.00139477 prot_P61839 [chloroplast] + 0.00161446 prot_P62095 [chloroplast] + 0.00152104 prot_P62100 [chloroplast] + 0.00138054 prot_P62109 [chloroplast] + 0.00172321 prot_P62113 [chloroplast] => O2, oxygen [chloroplast] + 4 H+, proton [thylakoidLumen] + 2 Plastoquinol-9 [chloroplast] | several | 1.10.3.9 | ATTanz_1_CG10360 and ATTanz_1_CG10590 and ATTanz_1_CG10730 and ATTanz_1_CG11460 and ATTanz_1_1G15490 and ATTanz_1_1G42390 and ATTanz_1_1G59910 and ATTanz_1_1G70640 and ATTanz_1_2G14190 and ATTanz_1_2G29960 and ATTanz_1_3G30260 and ATTanz_1_3G46540 and ATTanz_1_4G14150 and AtCg00070 and AtCg00080 and AtCg00220 and AtCg00270 and AtCg00300 and AtCg00550 and AtCg00560 and AtCg00570 and AtCg00580 and AtCg00690 and AtCg00700 | -
photosystem II | 2 H2O, water [chloroplast] + 4 H+, proton [chloroplast] + 4 Photon [chloroplast] + 2 Plastoquinone-9 [chloroplast] + 0.00847227 prot_G00024 [chloroplast] + 0.00585607 prot_G00137 [chloroplast] + 0.00852701 prot_G00232 [chloroplast] + 0.0043989 prot_G00284 [chloroplast] + 0.00411388 prot_G00503 [chloroplast] + 0.00354605 prot_G00579 [chloroplast] + 0.0105973 prot_G00800 [chloroplast] + 0.00334461 prot_G00816 [chloroplast] + 0.00747528 prot_G01199 [chloroplast] + 0.0162694 prot_G01576 [chloroplast] + 0.0118793 prot_G01589 [chloroplast] + 0.0033811 prot_G01684 [chloroplast] + 0.0266649 prot_G01698 [chloroplast] + 0.0144323 prot_P56761 [chloroplast] + 0.00342562 prot_P56779 [chloroplast] + 0.00150243 prot_P56781 [chloroplast] + 0.0025454 prot_P56782 [chloroplast] + 0.00239724 prot_P56790 [chloroplast] + 0.00163125 prot_P60129 [chloroplast] + 0.00139477 prot_P61839 [chloroplast] + 0.00161446 prot_P62095 [chloroplast] + 0.00152104 prot_P62100 [chloroplast] + 0.00138054 prot_P62109 [chloroplast] + 0.00172321 prot_P62113 [chloroplast] => O2, oxygen [chloroplast] + 4 H+, proton [thylakoidLumen] + 2 Plastoquinol-9 [chloroplast] | several | 1.10.3.9 | ATTanz_1_CG10300 and ATTanz_1_CG10540 and ATTanz_1_CG10730 and ATTanz_1_CG11570 and ATTanz_1_1G15490 and ATTanz_1_1G42390 and ATTanz_1_1G59910 and ATTanz_1_1G70640 and ATTanz_1_2G14190 and ATTanz_1_2G29960 and ATTanz_1_3G30260 and ATTanz_1_3G46540 and ATTanz_1_4G14150 and AtCg00070 and AtCg00080 and AtCg00220 and AtCg00270 and AtCg00300 and AtCg00550 and AtCg00560 and AtCg00570 and AtCg00580 and AtCg00690 and AtCg00700 | -
photosystem II | 2 H2O, water [chloroplast] + 4 H+, proton [chloroplast] + 4 Photon [chloroplast] + 2 Plastoquinone-9 [chloroplast] + 0.00847227 prot_G00024 [chloroplast] + 0.00585607 prot_G00137 [chloroplast] + 0.00852701 prot_G00232 [chloroplast] + 0.0043989 prot_G00284 [chloroplast] + 0.00411388 prot_G00503 [chloroplast] + 0.00354605 prot_G00579 [chloroplast] + 0.0105973 prot_G00800 [chloroplast] + 0.00334461 prot_G00816 [chloroplast] + 0.00747528 prot_G01199 [chloroplast] + 0.0118793 prot_G01589 [chloroplast] + 0.0170967 prot_G01673 [chloroplast] + 0.0033811 prot_G01740 [chloroplast] + 0.014829 prot_G01779 [chloroplast] + 0.0144323 prot_P56761 [chloroplast] + 0.00342562 prot_P56779 [chloroplast] + 0.00150243 prot_P56781 [chloroplast] + 0.0025454 prot_P56782 [chloroplast] + 0.00239724 prot_P56790 [chloroplast] + 0.00163125 prot_P60129 [chloroplast] + 0.00139477 prot_P61839 [chloroplast] + 0.00161446 prot_P62095 [chloroplast] + 0.00152104 prot_P62100 [chloroplast] + 0.00138054 prot_P62109 [chloroplast] + 0.00172321 prot_P62113 [chloroplast] => O2, oxygen [chloroplast] + 4 H+, proton [thylakoidLumen] + 2 Plastoquinol-9 [chloroplast] | several | 1.10.3.9 | ATTanz_1_CG10300 and ATTanz_1_CG10430 and ATTanz_1_CG11160 and ATTanz_1_CG11250 and ATTanz_1_1G15490 and ATTanz_1_1G42390 and ATTanz_1_1G59910 and ATTanz_1_1G70640 and ATTanz_1_2G14190 and ATTanz_1_2G29960 and ATTanz_1_3G30260 and ATTanz_1_3G46540 and ATTanz_1_4G14150 and AtCg00070 and AtCg00080 and AtCg00220 and AtCg00270 and AtCg00300 and AtCg00550 and AtCg00560 and AtCg00570 and AtCg00580 and AtCg00690 and AtCg00700 | -
photosystem II | 2 H2O, water [chloroplast] + 4 H+, proton [chloroplast] + 4 Photon [chloroplast] + 2 Plastoquinone-9 [chloroplast] + 0.00847227 prot_G00024 [chloroplast] + 0.00585607 prot_G00137 [chloroplast] + 0.00852701 prot_G00232 [chloroplast] + 0.0043989 prot_G00284 [chloroplast] + 0.00411388 prot_G00503 [chloroplast] + 0.00354605 prot_G00579 [chloroplast] + 0.0105973 prot_G00800 [chloroplast] + 0.00334461 prot_G00816 [chloroplast] + 0.00747528 prot_G01199 [chloroplast] + 0.0118793 prot_G01589 [chloroplast] + 0.0033811 prot_G01664 [chloroplast] + 0.0170967 prot_G01717 [chloroplast] + 0.014829 prot_G01779 [chloroplast] + 0.0144323 prot_P56761 [chloroplast] + 0.00342562 prot_P56779 [chloroplast] + 0.00150243 prot_P56781 [chloroplast] + 0.0025454 prot_P56782 [chloroplast] + 0.00239724 prot_P56790 [chloroplast] + 0.00163125 prot_P60129 [chloroplast] + 0.00139477 prot_P61839 [chloroplast] + 0.00161446 prot_P62095 [chloroplast] + 0.00152104 prot_P62100 [chloroplast] + 0.00138054 prot_P62109 [chloroplast] + 0.00172321 prot_P62113 [chloroplast] => O2, oxygen [chloroplast] + 4 H+, proton [thylakoidLumen] + 2 Plastoquinol-9 [chloroplast] | several | 1.10.3.9 | ATTanz_1_CG10300 and ATTanz_1_CG10430 and ATTanz_1_CG11150 and ATTanz_1_CG11260 and ATTanz_1_1G15490 and ATTanz_1_1G42390 and ATTanz_1_1G59910 and ATTanz_1_1G70640 and ATTanz_1_2G14190 and ATTanz_1_2G29960 and ATTanz_1_3G30260 and ATTanz_1_3G46540 and ATTanz_1_4G14150 and AtCg00070 and AtCg00080 and AtCg00220 and AtCg00270 and AtCg00300 and AtCg00550 and AtCg00560 and AtCg00570 and AtCg00580 and AtCg00690 and AtCg00700 | -
photosystem II | 2 H2O, water [chloroplast] + 4 H+, proton [chloroplast] + 4 Photon [chloroplast] + 2 Plastoquinone-9 [chloroplast] + 0.00847227 prot_G00024 [chloroplast] + 0.00585607 prot_G00137 [chloroplast] + 0.00852701 prot_G00232 [chloroplast] + 0.0043989 prot_G00284 [chloroplast] + 0.00411388 prot_G00503 [chloroplast] + 0.00354605 prot_G00579 [chloroplast] + 0.0105973 prot_G00800 [chloroplast] + 0.00334461 prot_G00816 [chloroplast] + 0.00747528 prot_G01199 [chloroplast] + 0.0170967 prot_G01673 [chloroplast] + 0.0266649 prot_G01698 [chloroplast] + 0.0118793 prot_G01706 [chloroplast] + 0.0033811 prot_G01740 [chloroplast] + 0.0144323 prot_P56761 [chloroplast] + 0.00342562 prot_P56779 [chloroplast] + 0.00150243 prot_P56781 [chloroplast] + 0.0025454 prot_P56782 [chloroplast] + 0.00239724 prot_P56790 [chloroplast] + 0.00163125 prot_P60129 [chloroplast] + 0.00139477 prot_P61839 [chloroplast] + 0.00161446 prot_P62095 [chloroplast] + 0.00152104 prot_P62100 [chloroplast] + 0.00138054 prot_P62109 [chloroplast] + 0.00172321 prot_P62113 [chloroplast] => O2, oxygen [chloroplast] + 4 H+, proton [thylakoidLumen] + 2 Plastoquinol-9 [chloroplast] | several | 1.10.3.9 | ATTanz_1_CG10190 and ATTanz_1_CG10540 and ATTanz_1_CG11160 and ATTanz_1_CG11250 and ATTanz_1_1G15490 and ATTanz_1_1G42390 and ATTanz_1_1G59910 and ATTanz_1_1G70640 and ATTanz_1_2G14190 and ATTanz_1_2G29960 and ATTanz_1_3G30260 and ATTanz_1_3G46540 and ATTanz_1_4G14150 and AtCg00070 and AtCg00080 and AtCg00220 and AtCg00270 and AtCg00300 and AtCg00550 and AtCg00560 and AtCg00570 and AtCg00580 and AtCg00690 and AtCg00700 | -
photosystem II | 2 H2O, water [chloroplast] + 4 H+, proton [chloroplast] + 4 Photon [chloroplast] + 2 Plastoquinone-9 [chloroplast] + 0.00847227 prot_G00024 [chloroplast] + 0.00585607 prot_G00137 [chloroplast] + 0.00852701 prot_G00232 [chloroplast] + 0.0043989 prot_G00284 [chloroplast] + 0.00411388 prot_G00503 [chloroplast] + 0.00354605 prot_G00579 [chloroplast] + 0.0105973 prot_G00800 [chloroplast] + 0.00334461 prot_G00816 [chloroplast] + 0.00747528 prot_G01199 [chloroplast] + 0.0033811 prot_G01664 [chloroplast] + 0.0266649 prot_G01698 [chloroplast] + 0.0118793 prot_G01706 [chloroplast] + 0.0170967 prot_G01717 [chloroplast] + 0.0144323 prot_P56761 [chloroplast] + 0.00342562 prot_P56779 [chloroplast] + 0.00150243 prot_P56781 [chloroplast] + 0.0025454 prot_P56782 [chloroplast] + 0.00239724 prot_P56790 [chloroplast] + 0.00163125 prot_P60129 [chloroplast] + 0.00139477 prot_P61839 [chloroplast] + 0.00161446 prot_P62095 [chloroplast] + 0.00152104 prot_P62100 [chloroplast] + 0.00138054 prot_P62109 [chloroplast] + 0.00172321 prot_P62113 [chloroplast] => O2, oxygen [chloroplast] + 4 H+, proton [thylakoidLumen] + 2 Plastoquinol-9 [chloroplast] | several | 1.10.3.9 | ATTanz_1_CG10190 and ATTanz_1_CG10540 and ATTanz_1_CG11150 and ATTanz_1_CG11260 and ATTanz_1_1G15490 and ATTanz_1_1G42390 and ATTanz_1_1G59910 and ATTanz_1_1G70640 and ATTanz_1_2G14190 and ATTanz_1_2G29960 and ATTanz_1_3G30260 and ATTanz_1_3G46540 and ATTanz_1_4G14150 and AtCg00070 and AtCg00080 and AtCg00220 and AtCg00270 and AtCg00300 and AtCg00550 and AtCg00560 and AtCg00570 and AtCg00580 and AtCg00690 and AtCg00700 | -
photosystem II | 2 H2O, water [chloroplast] + 4 H+, proton [chloroplast] + 4 Photon [chloroplast] + 2 Plastoquinone-9 [chloroplast] + 0.00847227 prot_G00024 [chloroplast] + 0.00585607 prot_G00137 [chloroplast] + 0.00852701 prot_G00232 [chloroplast] + 0.0043989 prot_G00284 [chloroplast] + 0.00411388 prot_G00503 [chloroplast] + 0.00354605 prot_G00579 [chloroplast] + 0.0105973 prot_G00800 [chloroplast] + 0.00334461 prot_G00816 [chloroplast] + 0.00747528 prot_G01199 [chloroplast] + 0.0118793 prot_G01575 [chloroplast] + 0.0033811 prot_G01636 [chloroplast] + 0.0266649 prot_G01698 [chloroplast] + 0.0170967 prot_G01731 [chloroplast] + 0.0144323 prot_P56761 [chloroplast] + 0.00342562 prot_P56779 [chloroplast] + 0.00150243 prot_P56781 [chloroplast] + 0.0025454 prot_P56782 [chloroplast] + 0.00239724 prot_P56790 [chloroplast] + 0.00163125 prot_P60129 [chloroplast] + 0.00139477 prot_P61839 [chloroplast] + 0.00161446 prot_P62095 [chloroplast] + 0.00152104 prot_P62100 [chloroplast] + 0.00138054 prot_P62109 [chloroplast] + 0.00172321 prot_P62113 [chloroplast] => O2, oxygen [chloroplast] + 4 H+, proton [thylakoidLumen] + 2 Plastoquinol-9 [chloroplast] | several | 1.10.3.9 | ATTanz_1_CG10110 and ATTanz_1_CG10540 and ATTanz_1_CG11040 and ATTanz_1_CG11450 and ATTanz_1_1G15490 and ATTanz_1_1G42390 and ATTanz_1_1G59910 and ATTanz_1_1G70640 and ATTanz_1_2G14190 and ATTanz_1_2G29960 and ATTanz_1_3G30260 and ATTanz_1_3G46540 and ATTanz_1_4G14150 and AtCg00070 and AtCg00080 and AtCg00220 and AtCg00270 and AtCg00300 and AtCg00550 and AtCg00560 and AtCg00570 and AtCg00580 and AtCg00690 and AtCg00700 | -

Subsystem: Lightreactions